Galactose metabolism in Salmonella enterica subsp enterica serovar Typhimurium str STm3
Subsystem of AGORA2 Salmonella enterica subsp enterica serovar Typhimurium str STm3, a genome-scale metabolic model of Salmonella enterica subsp enterica serovar Typhimurium str STm3, version 2.01. It holds 12 reactions and 20 genes.

1. galactose-6-phosphate isomerase (GAL6PI), EC 5.3.1.26
   6-Phospho-D-galactose <=> D-Tagatose 6-phosphate  (cytosol)
   Genes: B573_RS32780 or WP_000151691.1
   MetaNetX MNXR55526

2. Galactitol-1-phosphate dehydrogenase (GLTPD), EC 1.1.1.251
   Galactitol 1-phosphate + NAD+ <=> H+ + NADH + D-Tagatose 6-phosphate  (cytosol)
   Genes: (B573_RS33900 or WP_000844174.1) or (B573_RS33900 or WP_000844174.1)
   MetaNetX MNXR2713

3. galactonate dehydratase (GALCTND), EC 4.2.1.6
   D-Galactonate => 2-Dehydro-3-deoxy-D-galactonate + H2O  (cytosol)
   Genes: B573_RS40900 or B573_RS40900
   MetaNetX MNXR2500

4. 2-dehydro-3-deoxygalactonokinase (DDGALK), EC 2.7.1.58
   2-Dehydro-3-deoxy-D-galactonate + ATP => 2-Dehydro-3-deoxy-D-galactonate 6-phosphate + ADP + H+  (cytosol)
   Genes: B573_RS40890
   MetaNetX MNXR33792

5. 2-dehydro-3-deoxy-6-phosphogalactonate aldolase (DDPGALA), EC 4.1.2.21
   2-Dehydro-3-deoxy-D-galactonate 6-phosphate <=> Glyceraldehyde 3-phosphate + Pyruvate  (cytosol)
   Genes: B573_RS40895 or B573_RS34170
   MetaNetX MNXR55208

6. Galactokinase (GALK), EC 2.7.1.6
   ATP + D-Galactose => ADP + D-galactopyranose 1-phosphate + H+  (cytosol)
   Genes: B573_RS28120 or WP_001049367.1
   MetaNetX MNXR32659

7. Galactose-1-Phosphate Uridylyltransferase (GALT), EC 2.7.7.10, 2.7.7.64
   D-galactopyranose 1-phosphate + H+ + UTP <=> Diphosphate + UDP-D-galactose(2-)  (cytosol)
   Genes: B573_RS28125 or WP_000187473.1
   Rhea 14212; KEGG R00502; MetaNetX MNXR100014

8. UDPglucose 4-Epimerase (UDPG4E), EC 5.1.3.2
   UDPglucose <=> UDP-D-galactose(2-)  (cytosol)
   Genes: WP_001265465.1 or B573_RS28130 or B573_RS40060
   KEGG R00291; MetaNetX MNXR105057

9. UDPglucose-Hexose-1-Phosphate Uridylyltransferase (UGLT), EC 2.7.7.12
   D-galactopyranose 1-phosphate + UDPglucose <=> D-Glucose 1-phosphate + UDP-D-galactose(2-)  (cytosol)
   KEGG R00955; MetaNetX MNXR105090

10. UTP-Glucose-1-Phosphate Uridylyltransferase (GALU), EC 2.7.7.9
   D-Glucose 1-phosphate + H+ + UTP <=> Diphosphate + UDPglucose  (cytosol)
   Genes: WP_000981469.1 or B573_RS36380 or B573_RS40015 or WP_000729450.1
   MetaNetX MNXR69105

11. galactitol-1-phosphate:NAD+ oxidoreductase (GTLPOR)
   Galactitol 1-phosphate + NAD+ <=> L-Tagatose 6-phosphate + NADH  (cytosol)
   Genes: WP_000844174.1 or B573_RS33900

12. 1,4-Lactone hydroxyacylhydrolase (LHAH)
   1,4-Lactone + H2O <=> 4-Hydroxyacid + H+  (cytosol)
   Genes: WP_000560527.1

Genes: B573_RS40890, B573_RS40895, B573_RS34170, B573_RS32780, WP_000151691.1, B573_RS40900, B573_RS28120, WP_001049367.1, B573_RS28125, WP_000187473.1, WP_000981469.1, B573_RS36380, B573_RS40015, WP_000729450.1, B573_RS33900, WP_000844174.1, WP_000560527.1, WP_001265465.1, B573_RS28130, B573_RS40060